One subsystem of 334413.6 (emmamglass/PATHGENN), a genome-scale metabolic model of Finegoldia magna ATCC 29328: 13 reactions and 11 genes.
The model file names no subsystems; reactions are grouped by the subsystem or pathway that their identifiers have in BiGG, VMH, KEGG or MetaCyc, so a group may be only a fragment of its pathway.
Identifiers like tped:TPE_0355 are KEGG genes, often of other species, which seem to stand in for this genome's matching genes.

- 2-Oxosuccinamate + H2O <-> Oxaloacetate + NH3 in the cytosol. 2-Oxosuccinamate amidohydrolase (EC 3.5.1.-, 3.5.1.3), encoded by tped:TPE_0355.
- 2-Oxoglutarate + L-Aspartate <-> L-Glutamate + Oxaloacetate in the cytosol. 2-oxoglutarate-glutamate aminotransferase (EC 2.6.1.1), encoded by fma:FMG_0750.
- NADP + 2 L-Glutamate <-> NADPH + 2-Oxoglutarate + L-Glutamine + H+ in the cytosol. GOGAT (EC 1.4.1.13), encoded by sdl:Sdel_1474 or rev:HUE57_11660.
- 2-Oxoglutaramate + H2O <-> 2-Oxoglutarate + NH3 in the cytosol. 2-Oxoglutaramate amidohydrolase (EC 3.5.1.-, 3.5.1.111, 3.5.1.3), encoded by tped:TPE_0355.
- H2O + NADP + L-Glutamate <-> NADPH + NH3 + 2-Oxoglutarate + H+ in the cytosol. Glutamate Dehydrogenase 2 (EC 1.4.1.3, 1.4.1.4), encoded by sdl:Sdel_1474 or rev:HUE57_11660.
- H2O + NAD + L-Glutamate <-> NADH + NH3 + 2-Oxoglutarate + H+ in the cytosol. L-Glutamate:NAD+ oxidoreductase (deaminating) (EC 1.4.1.2, 1.4.1.3, 1.4.1.4), encoded by fma:FMG_0889.
- L-Glutamine + D-fructose-6-phosphate <-> L-Glutamate + D-Glucosamine phosphate in the cytosol. Glucosamine--Fructose-6-Phosphate Aminotransferase (Isomerizing) (EC 2.6.1.16), encoded by fma:FMG_1216.
- ATP + NH3 + L-Glutamate -> ADP + Phosphate + L-Glutamine + H+ in the cytosol. Glutamate-Ammonia Ligase (EC 6.3.1.2), encoded by fma:FMG_0992.
- H2O + L-Glutamine -> NH3 + L-Glutamate in the cytosol. GLUN (EC 3.5.1.2, 3.5.1.38, 6.3.5.4), encoded by haxi:HAALTHF_04080n.
- 1-Pyrroline-5-carboxylate + 2 H2O + NAD <-> NADH + L-Glutamate + H+ in the cytosol. (S)-1-Pyrroline-5-Carboxylate:Nad+ Oxidoreductase (EC 1.5.1.12), no gene assigned.
- ATP + NH3 + L-Aspartate -> L-Asparagine + PPi + AMP + 2 H+ in the cytosol. L-Aspartate:ammonia ligase (AMP-forming) (EC 6.3.1.1, 6.3.5.4), encoded by fma:FMG_0872.
- H2O + L-Asparagine -> NH3 + L-Aspartate in the cytosol. ASNN (EC 3.5.1.1, 3.5.1.38), encoded by fma:FMG_0597.
- L-Aspartate <-> NH3 + Fumarate in the cytosol. L-Aspartate ammonia-lyase (EC 3.5.1.38, 4.3.1.1), encoded by fma:FMG_0521.

Subsystem: Alanine, aspartate and glutamate metabolism